One subsystem of 1950378.0 (lanl/friendlyNets), a genome-scale metabolic model of Bacteroidales bacterium UBA1176: 3 reactions and 6 genes.
The model file names no subsystems; reactions are grouped by the subsystem or pathway that their identifiers have in BiGG, VMH, KEGG or MetaCyc, so a group may be only a fragment of its pathway.

reaction | equation | compartment | EC | gene rule | PMID
ATP:glycerol 3-phosphotransferase | ATP + Glycerol -> ADP + H+ + Glycerol-3-phosphate | cytosol | 2.7.1.30 | MDA3823571.1 | -
Glycerol:NAD+ oxidoreductase | NAD + Glycerol <-> NADH + H+ + D-Glyceraldehyde | cytosol | 1.1.1.-, 1.1.1.1, 1.1.1.21 | MDA3821900.1 or MDA3821302.1 or MDA3823332.1 or MDA3824282.1 | -
D-Glyceraldehyde:NAD+ oxidoreductase | H2O + NAD + D-Glyceraldehyde -> Glycerate + NADH + 2 H+ | cytosol | 1.2.1.3 | MDA3824290.1 | -

Subsystem: Glycerolipid metabolism